Pentose phosphate pathway in Coprococcus catus GD/7
Subsystem of Path2Models BMID000000142522, a genome-scale metabolic model of Coprococcus catus GD/7. It holds 17 reactions and 18 genes.
The model assigns no subsystems; reactions are grouped by the KEGG pathway of their KEGG reaction, so a group may be only a fragment of its pathway. Arrows are two-way because the pipeline did not curate directions.

1. D-fructose-1,6-bisphosphate D-glyceraldehyde-3-phosphate-lyase (glycerone-phosphate-forming), EC 4.1.2.13
   D-fructofuranose 1,6-bisphosphate(4-) ⇌ D-glyceraldehyde 3-phosphate + glycerone phosphate  (intracellular)
   Genes: CC1_12700 or CC1_13320

2. 2-deoxy-D-ribose-5-phosphate acetaldehyde-lyase (D-glyceraldehyde-3-phosphate-forming), EC 4.1.2.4
   D-glyceraldehyde 3-phosphate + acetaldehyde ⇌ 2-deoxy-D-ribofuranose 5-phosphate(2-)  (intracellular)
   Genes: CC1_27840

3. 2-deoxy-D-ribose 1-phosphate 1,5-phosphomutase, EC 5.4.2.7
   2-deoxy-alpha-D-ribose 1-phosphate(2-) ⇌ 2-deoxy-D-ribofuranose 5-phosphate(2-)  (intracellular)
   Genes: CC1_20140

4. Sedoheptulose-7-phosphate:D-glyceraldehyde-3-phosphate glycolaldehyde transferase, EC 2.2.1.1
   sedoheptulose 7-phosphate(2-) + D-glyceraldehyde 3-phosphate ⇌ D-xylulose 5-phosphate(2-) + D-ribose 5-phosphate  (intracellular)
   Genes: CC1_24740

5. ATP:D-ribose-5-phosphate diphosphotransferase, EC 2.7.6.1
   H(+) + AMP + 5-phosphoribosyl diphosphate ⇌ ATP + D-ribose 5-phosphate  (intracellular)
   Genes: CC1_15390

6. D-Ribose 1,5-phosphomutase, EC 5.4.2.2, 5.4.2.7
   alpha-D-ribose 1-phosphate(2-) ⇌ D-ribose 5-phosphate  (intracellular)
   Genes: CC1_20140 or CC1_12580

7. D-ribose-5-phosphate aldose-ketose-isomerase, EC 5.3.1.20, 5.3.1.6
   D-ribulose 5-phosphate(2-) ⇌ D-ribose 5-phosphate  (intracellular)
   Genes: CC1_07340

8. D-Ribulose-5-phosphate 3-epimerase, EC 5.1.3.1
   D-xylulose 5-phosphate(2-) ⇌ D-ribulose 5-phosphate(2-)  (intracellular)
   Genes: CC1_25000

9. D-Fructose 6-phosphate:D-glyceraldehyde-3-phosphate glycolaldehyde transferase, EC 2.2.1.1
   D-xylulose 5-phosphate(2-) + D-erythrose 4-phosphate(2-) ⇌ D-glyceraldehyde 3-phosphate + beta-D-fructofuranose 6-phosphate(2-)  (intracellular)
   Genes: CC1_24740

10. sedoheptulose-7-phosphate:D-glyceraldehyde-3-phosphate glyceronetransferase, EC 2.2.1.2
   D-erythrose 4-phosphate(2-) + beta-D-fructofuranose 6-phosphate(2-) ⇌ sedoheptulose 7-phosphate(2-) + D-glyceraldehyde 3-phosphate  (intracellular)
   Genes: CC1_27670

11. ATP:D-fructose-6-phosphate 1-phosphotransferase, EC 2.7.1.11
   H(+) + D-fructofuranose 1,6-bisphosphate(4-) + ADP ⇌ ATP + beta-D-fructofuranose 6-phosphate(2-)  (intracellular)
   Genes: CC1_01880 or CC1_12800 or CC1_13210 or CC1_28650 or CC1_33700

12. D-Fructose-1,6-bisphosphate 1-phosphohydrolase, EC 3.1.3.11
   H2O + D-fructofuranose 1,6-bisphosphate(4-) ⇌ beta-D-fructofuranose 6-phosphate(2-) + phosphate  (intracellular)
   Genes: CC1_33700 or CC1_01880 or CC1_12800 or CC1_13210 or CC1_28650

13. alpha-D-Glucose 6-phosphate ketol-isomerase, EC 5.3.1.9
   beta-D-fructofuranose 6-phosphate(2-) ⇌ alpha-D-glucose 6-phosphate(2-)  (intracellular)
   Genes: CC1_12410

14. alpha-D-Glucose 6-phosphate ketol-isomerase, EC 5.1.3.15, 5.3.1.9
   alpha-D-glucose 6-phosphate(2-) ⇌ beta-D-glucose 6-phosphate(2-)  (intracellular)
   Genes: CC1_12410

15. ADP:D-fructose-6-phosphate 1-phosphotransferase, EC 2.7.1.146
   H(+) + AMP + D-fructofuranose 1,6-bisphosphate(4-) ⇌ ADP + beta-D-fructofuranose 6-phosphate(2-)  (intracellular)
   Genes: CC1_01880 or CC1_12800 or CC1_13210 or CC1_28650 or CC1_33700

16. 6-Phospho-D-glucono-1,5-lactone lactonohydrolase, EC 3.1.1.31
   H2O + 6-O-phosphono-D-glucono-1,5-lactone ⇌ H(+) + 6-phosphonatooxy-D-gluconate  (intracellular)
   Genes: CC1_33560

17. ATP:D-Gluconate 6-phosphotransferase, EC 2.7.1.12
   H(+) + 6-phosphonatooxy-D-gluconate + ADP ⇌ ATP + D-gluconate  (intracellular)
   Genes: CC1_03390